A KEGG organism pathway
Organism: Bifidobacterium animalis subsp. lactis DSM 10140 (Prokaryotes > Bacteria > Actinomycetota > Bifidobacterium)
Derived from the reference map by orthology, which does not show that the pathway is active here.

Interactions and regulation (reference wiring, genes placed by orthology)
  Key: -> activation, -| inhibition, => induced expression, =| repressed expression, --- binding, -+- dissociation, ..> indirect effect, -/- lost interaction, ... state change.
  beta-Lactam antibiotics -| peptidoglycan synthetase
  beta-Lactam antibiotics -> Balat_1145 [oppA] group (Balat_1145 [oppA], Balat_1286 [oppA], Balat_1144 [oppB], Balat_1143 [oppC], Balat_1142 [oppF]) (indirect effect)
  Balat_1145 [oppA] group -> Balat_1025 [nagZ] (indirect effect)

Genes
  Balat_1025: B-hexosaminidase [K01207; EC 3.2.1.52]
  Balat_1145: ABC-type oligopeptide transport system periplasmic component [K15580]
  Balat_1286: ABC-type transpoter [K15580]
  Balat_1144: ABC-type dipeptide/oligopeptide/nickel transport systems permease component [K15581]
  Balat_1143: peptide ABC transporter permease [K15582]
  Balat_1142: dipeptide transport ATP-binding protein [K10823]
  peptidoglycan synthetase (Balat_1204): penicillin-binding protein 3 [K03587; EC 3.4.16.4]

The pathway described above: beta-Lactam resistance - Bifidobacterium animalis subsp. lactis DSM 10140
KEGG pathway blt01501
Class: Human Diseases > Drug resistance: antimicrobial
